Trypanosoma cruzi Dm28c_GCA_003177105.1.seed (wupeng1998/PEAR), a genome-scale metabolic model of Trypanosoma cruzi Dm28c: subsystems with one or two reactions
The model file names no subsystems; reactions are grouped by the subsystem or pathway that their identifiers have in BiGG, VMH, KEGG or MetaCyc, so a group may be only a fragment of its pathway.

- H2O + Isochorismate => Pyruvate + 2,3-Dihydroxy-2,3-dihydrobenzoate in the cytosol. Isochorismate pyruvate-hydrolase (EC 3.3.2.1), encoded by PWU95683.1.
Subsystem: Biosynthesis of siderophore group nonribosomal peptides

- NADP + (S)-3-Hydroxybutyryl-CoA <=> NADPH + H+ + Acetoacetyl-CoA in the cytosol. (S)-3-Hydroxybutanoyl-CoA:NADP+ oxidoreductase (EC 1.1.1.157), encoded by PWU89720.1 or PWU85631.1.
- 5 H+ + Succinyl-CoA + 3-Oxoadipate <=> Succinate + 3-Oxoadipyl-CoA in the cytosol. Succinyl-CoA:3-oxoadipate CoA-transferase (EC 2.8.3.6), encoded by PWV02744.1.
Subsystem: Benzoate degradation

- H2O + PPi => 2 Phosphate + H+ in the cytosol. diphosphate phosphohydrolase (EC 3.6.1.1), encoded by PWU88630.1.
Subsystem: (aminomethyl)phosphonate degradation

- 2,4-Dihydroxyhept-2-enedioate => Pyruvate + 4-Oxobutanoate in the cytosol. rxn01203 (EC 4.1.2.-), encoded by PWU98664.1.
- H+ + Fumarate + Acetoacetate <=> H2O + Fumarylacetoacetate in the cytosol. 4-fumarylacetoacetate fumarylhydrolase (EC 3.7.1.2), encoded by PWV02366.1.
Subsystem: Tyrosine metabolism

- Glycerol-3-phosphate + strcoa => CoA + 1-octadecanoyl-sn-glycerol 3-phosphate in the cytosol. acyl-CoA:sn-glycerol-3-phosphate 1-O-acyltransferase (EC 2.3.1.15), encoded by PWU95862.1.
Subsystem: superpathway of phospholipid biosynthesis I (bacteria)

- H+ + 5-Dehydro-4-deoxy-D-glucarate => H2O + CO2 + 2,5-Dioxopentanoate in the cytosol. 5-Dehydro-4-deoxy-D-glucarate hydro-lyase (decarboxylating) (EC 4.2.1.41), encoded by PWU91666.1.
Subsystem: Ascorbate and aldarate metabolism

- ATP + Lipoate => PPi + Lipoyl-AMP in the cytosol. ATP:lipoate adenylyltransferase (EC 2.7.7.63), encoded by PWU88207.1.
- ATP + (R)-Lipoic acid => PPi + Lipoyl-AMP in the cytosol. ATP:lipoate adenylyltransferase (EC 2.7.7.63), encoded by PWU88207.1.
Subsystem: Lipoic acid metabolism

- O2 + H2O2 => 2 H+ + 2 O2- in the cytosol. Superoxide:superoxide oxidoreductase (EC 1.15.1.1), encoded by PWU85689.1 or PWU88096.1 or PWU83104.1 or PWU97058.1.
Subsystem: superoxide radicals degradation

- H+ + H2CO3 <=> H2O + CO2 in the cytosol. carbonate hydro-lyase (carbon-dioxide-forming) (EC 4.2.1.1), encoded by PWV00600.1.
- 2 H+ + Carbamate => CO2 + NH3 in the cytosol. carbamate hydro-lyase (EC 3.5.1.110, 4.2.1.104), no gene assigned.
Subsystem: Nitrogen metabolism

- Isopentenyldiphosphate + Farnesyldiphosphate => PPi + H+ + trans,trans,cis-Geranylgeranyl diphosphate in the cytosol. Farnesyl diphosphate:Isopentenyl diphosphate farnesyl cistransferase (EC 2.5.1.-), encoded by PWU85398.1 or PWU93585.1.
Subsystem: rubber biosynthesis

- NAD + 6-Phospho-D-gluconate => NADH + CO2 + D-Ribulose5-phosphate in the cytosol. rxn11040 (EC 1.1.1.343, 1.1.1.44), encoded by PWV02462.1.
Subsystem: heterolactic fermentation

- ADP [cytosol] + Phosphate [cytosol] + 4 H+ [extracellular] <=> H2O [cytosol] + ATP [cytosol] + 3 H+ [cytosol]. F(1)-ATPase (EC 3.6.3.14, 7.1.2.2), encoded by PWU98390.1 and (PWU89759.1 or PWU89755.1 or PWU87482.1 or PWU89756.1 or PWU87483.1 or PWU87481.1 or PWU89757.1 or PWU89758.1).
Subsystem: ATP biosynthesis

- 3-Hydroxy-3-(4-methylpent-3-en-1-yl)glutaryl-CoA <=> Acetate + 7-Methyl-3-oxo-6-octenoyl-CoA in the cytosol. 3-hydroxy-3-(4-methylpent-3-en-1-yl)glutaryl-CoA acetate-lyase (7-methyl-3-oxooct-6-enoyl-CoA-forming) (EC 4.1.3.26, 4.1.3.4), encoded by PWV00312.1.
Subsystem: Geraniol degradation

- L-Alanine <=> D-Alanine in the cytosol. alanine racemase (EC 5.1.1.1), encoded by PWV01804.1 or PWU87155.1.
- ATP + 2 D-Alanine => Ala-Ala + ADP + Phosphate + H+ in the cytosol. D-AlanineD-Alanine ligase (ADP-forming) (EC 6.3.2.4), no gene assigned.
Subsystem: D-Alanine metabolism

- CoA + Propionyladenylate => AMP + H+ + Propionyl-CoA in the cytosol. Propionyladenylate:CoA propionyltransferase (EC 6.2.1.1, 6.2.1.17), encoded by PWU97213.1.
- NADH + H+ + Propanal <=> NAD + Optal in the cytosol. Propane-1,3-diol:NAD+ 1-oxidoreductase (EC 1.1.1.1, 1.1.1.202), encoded by PWU85742.1 or PWU87926.1 or PWU85755.1 or PWV01581.1 or PWU88263.1 or PWU88273.1 or PWU87920.1 or PWU85749.1.
Subsystem: Propanoate metabolism

- ATP + CoA + Acetoacetate => PPi + AMP + H+ + Acetoacetyl-CoA in the cytosol. Acetoacetate:CoA ligase (AMP-forming) (EC 6.2.1.16), encoded by PWU84718.1 or PWU90926.1 or PWU93692.1 or PWU87758.1.
Subsystem: Butanoate metabolism

- NADH + H+ + Ubiquinone-8 => NAD + Ubiquinol-8 in the cytosol. dihydronicotinamide adenine dinucleotide-coenzyme Q reductase (EC 1.6.5.2, 1.6.5.3, 1.6.5.9), encoded by PWU97795.1 or PWU99061.1 or PWU95111.1.
- Succinate + Ubiquinone-8 <=> Fumarate + Ubiquinol-8 in the cytosol. fumarate reductase complex (i.e. FRD, involved in anaerobic respiration, repressed in aerobic respiration) (EC 1.3.5.1, 1.3.99.1), encoded by PWU93248.1 or PWU97326.1 or PWU84054.1.
Subsystem: aerobic respiration I (cytochrome c)

- ATP + CoA + ocdca => PPi + AMP + H+ + strcoa in the cytosol. acyl-coenzyme A ligase (EC 6.2.1.3), encoded by PWU84718.1 or PWU90926.1 or PWU93692.1 or PWU87758.1.
- ATP + CoA + Myristic acid => PPi + AMP + H+ + Myristoyl-CoA in the cytosol. acyl-coenzyme A ligase (EC 6.2.1.3), encoded by PWU84718.1 or PWU90926.1 or PWU93692.1 or PWU87758.1.
Subsystem: long-chain fatty acid activation

- ATP + Sedoheptulose7-phosphate => ADP + H+ + Sedoheptulose 1,7-bisphosphate in the cytosol. ATP:Sedoheptulose 7-phosphate 1-phosphotransferase (EC 2.7.1.11), encoded by PWU95191.1.
Subsystem: sedoheptulose bisphosphate bypass

- NADP + D-glucose-6-phosphate <=> NADPH + H+ + 6-phospho-D-glucono-1-5-lactone in the cytosol. D-glucose-6-phosphate:NADP+ 1-oxidoreductase (EC 1.1.1.363, 1.1.1.49), encoded by PWU86037.1 or PWU83572.1 or PWU87187.1 or PWU90853.1.
Subsystem: pentose phosphate pathway (oxidative branch) I

- PPi + Carboxyadenylated-MPT-synthases => ATP + MPT-Synthases [c0] in the cytosol. adenylyltransferase and sulfurtransferase MOCS3 (EC 2.7.7.80), encoded by PWV02782.1.
- H2O + (8S)-3',8-cyclo-7,8-dihydroguanosine 5'-triphosphate <=> PPi + 8-amino-2,12,12-trihydroxy-4,4a,5a,6,9,10,11,11a,12,12a-decahydro-[1,3,2]dioxaphosphinino[4',5':5,6]pyrano[3,2-g]pteridine 2-oxide in the cytosol. rxn45996_c0 (EC 4.6.1.17), encoded by PWU85965.1 or PWV00816.1.
Subsystem: molybdenum cofactor biosynthesis

- NAD + CoA + Pyruvate => NADH + CO2 + Acetyl-CoA in the cytosol. pyruvate:NAD+ 2-oxidoreductase (CoA-acetylating) (EC 1.2.1.-, 1.2.1.M10, 1.2.4.1), encoded by PWU98700.1 or PWU89712.1 or PWU87224.1.
Subsystem: pyruvate fermentation to acetate and lactate I

- Octanoyl-ACP + Gcv-H <=> H+ + ACP + N(6)-octanoyl-L-lysine residue in the cytosol. octanoyl:GcvH transferase (EC 2.3.1.181), encoded by PWU92160.1.
Subsystem: lipoate biosynthesis and incorporation III (Bacillus)

- 2-Oxo-6-aminocaproate => H2O + H+ + delta1-Piperideine-2-carboxylate in the cytosol. 6-Amino-2-oxohexanoate cyclation, no gene assigned.
Subsystem: Lysine degradation

- H2O2 + 2-Oxo-6-aminocaproate => H2O + CO2 + 5-Aminopentanoate in the cytosol. RXN-8243, no gene assigned.
Subsystem: L-lysine degradation VII

- D-Ribulose5-phosphate => D-Arabinose5-phosphate in the cytosol. D-arabinose-5-phosphate aldose-ketose-isomerase (EC 5.3.1.13), no gene assigned.
Subsystem: superpathway of (Kdo)2-lipid A biosynthesis

- kdo2-lipid a + ADP-L-glycero-D-manno-heptose + 3 H+ => heptosyl-kdo2-lipidA + ADP in the cytosol. heptosyltransferase I (LPS core synthesis) (EC 2.4.-.-), no gene assigned.
- ADP-L-glycero-D-manno-heptose + heptosyl-kdo2-lipidA => ADP + heptosyl-heptosyl-kdo2-lipidA in the cytosol. heptosyltransferase II (LPS core synthesis) (EC 2.-.-.-), no gene assigned.
Subsystem: Lipid A-core biosynthesis (E. coli K-12)

- p-Hydroxybenzaldehyde + H2O + NAD => NADH + 2 H+ + 4-Hydroxybenzoate in the cytosol. 4-hydroxybenzaldehyde:NAD+ oxidoreductase (EC 1.2.1.28, 1.2.1.64), no gene assigned.
Subsystem: Toluene degradation

- L-Aspartate4-semialdehyde + Pyruvate => Dihydrodipicolinate + 2 H2O + H+ in the cytosol. L-Aspartate-4-semialdehyde hydro-lyase (adding pyruvate and cyclizing) (EC 4.2.1.52), no gene assigned.
Subsystem: L-lysine biosynthesis I

- NADH + H+ + Glycerone-phosphate => NAD + Glycerol-3-phosphate in the cytosol. sn-Glycerol-3-phosphate:NAD+ 2-oxidoreductase (EC 1.1.1.8, 1.1.1.94), no gene assigned.
Subsystem: Glycerophospholipid metabolism

- Sulfate + H+ + H2S2O3 => Trithionate + H2O in the cytosol. Trithionate thiosulfohydrolase (EC 3.12.1.1), no gene assigned.
- 2 Cytochrome c3+ + H2S => S + H+ + 2 Cytochrome c2+ in the cytosol. hydrogen-sulfide:flavocytochrome c oxidoreductase (EC 1.8.2.3), no gene assigned.
Subsystem: Sulfur metabolism

- Allysine + NADH + NH3 + H+ => H2O + NAD + L-Lysine in the cytosol. L-Lysine:NAD+ 6-oxidoreductase (deaminating) (EC 1.4.1.18), no gene assigned.
Subsystem: Tropane, piperidine and pyridine alkaloid biosynthesis

- L-Glutamine + ribose-5-phosphate + Glyceraldehyde3-phosphate => 3 H2O + Phosphate + Pyridoxal phosphate + L-Glutamate + H+ in the cytosol. pyridoxal 5'-phosphate synthase (glutamine hydrolyzing) (EC 4.3.3.6), no gene assigned.
Subsystem: pyridoxal 5'-phosphate biosynthesis II

- L-Lysine + 8-Amino-7-oxononanoate => 7-8-Diaminononanoate + Allysine in the cytosol. L-lysine:8-amino-7-oxononanoate aminotransferase (EC 2.6.1.105), no gene assigned.
Subsystem: biotin biosynthesis II

- ATP + L-Glutamate + UDP-N-acetylmuramoyl-L-alanine => UDP-N-acetyl-alpha-D-muramoyl-L-alanyl-L-glutamate + ADP + Phosphate + H+ in the cytosol. rxn47267_c0 (EC 6.3.2.aa), no gene assigned.
- H2O + ATP + UDP-N-acetyl-alpha-D-muramoyl-L-alanyl-L-glutamate => PPi + AMP + 2 H+ + UDP-N-acetylmuramoyl-L-alanyl-D-glutamate in the cytosol. rxn41387_c0 (EC 5.1.1.e), no gene assigned.
Subsystem: UDP-N-acetylmuramoyl-pentapeptide biosynthesis III (meso-diaminopimelate containing)

- H2O + H+ + 5-Methylthioadenosine => 5'-Deoxy-5'-methylthioinosine + NH3 in the cytosol. S-methyl-5'-thioadenosine amidohydrolase (EC 3.5.4.31), no gene assigned.
- Phosphate + 5'-Deoxy-5'-methylthioinosine => HYXN + methylthioribose-1-phosphate in the cytosol. S-methyl-5'-thioinosine:phosphate S-methyl-5-thio-alpha-D-ribosyl-transferase (EC 2.4.2.44), no gene assigned.
Subsystem: S-methyl-5'-thioadenosine degradation III

- an oxidized electron carrier + Glycolaldehyde => A(H2) + H+ + Glycolate in the cytosol. rxn41185_c0 (EC 1.2.99.-), no gene assigned.
Subsystem: superpathway of pentose and pentitol degradation

- 3 H2O + H2S2O3 + 2 an oxidized electron carrier => 3 H+ + 2 Sulfite + 2 A(H2) in the cytosol. rxn46249_c0, no gene assigned.
- Sulfite + Trithionate + A(H2) => H2S2O3 + an oxidized electron carrier in the cytosol. R186-RXN, no gene assigned.
Subsystem: dissimilatory sulfate reduction II (to thiosulfate)

- Dehydroalanine => 2-iminiopropanoate in the cytosol. rxn41492_c0, no gene assigned.
- H2O + 2-iminiopropanoate => NH3 + Pyruvate in the cytosol. rxn44493_c0, no gene assigned.
Subsystem: L-methionine biosynthesis I

- L-Cysteine => H+ + H2S + Dehydroalanine in the cytosol. rxn47875_c0, no gene assigned.
Subsystem: L-cysteine degradation II

- GSH + S => S-Sulfanylglutathione in the cytosol. R08677 (EC 1.13.11.18), no gene assigned.
Subsystem: sulfur oxidation II (Fe+3-dependent)

- H2O + O2 + S-Sulfanylglutathione => GSH + H+ + Sulfite in the cytosol. S-sulfanylglutathione:oxygen oxidoreductase (EC 1.13.11.18), no gene assigned.
Subsystem: sulfide oxidation III (persulfide dioxygenase)

- O2 + 2-Oxoglutarate + Ciliatine => 1-Hydroxy-2-aminoethylphosphonate + CO2 + Succinate in the cytosol. (2-aminoethyl)phosphonate,2-oxoglutarate:oxygen oxidoreductase (1-hydroxylating) (EC 1.14.11.46), no gene assigned.
- O2 + 1-Hydroxy-2-aminoethylphosphonate => Phosphate + Glycine + 2 H+ in the cytosol. 2-amino-1-hydroxyethylphosphonate:oxygen 1-oxidoreductase (glycine-forming) (EC 1.13.11.78), no gene assigned.
Subsystem: 2-aminoethylphosphonate degradation III